Transport, extracellular in an organism or community that the file does not name
Subsystem of SRR9275357.asm1 (Gibbons-Lab/2021_microbiome_course_data), a genome-scale metabolic model of an organism or community that the file does not name. It holds 44 reactions and 28 genes.
The model file names no subsystems; reactions are grouped by the subsystem or pathway that their identifiers have in BiGG, VMH, KEGG or MetaCyc, so a group may be only a fragment of its pathway.

1. Assumed Passive Diffusion into Extracellular Space
   (R)-Propane-1,2-diol [cytosol] <-> (R)-Propane-1,2-diol [extracellular space]

2. L arabinitol transport via passive diffusion
   L Arabinitol [extracellular space] <-> L Arabinitol [cytosol]
   MetaNetX MNXR95190

3. 4 aminobutyrate reversible transport in via proton symport
   4-Aminobutanoate [extracellular space] + H+ [extracellular space] -> 4-Aminobutanoate [cytosol] + H+ [cytosol]
   Genes: k141_37_60
   Rhea 28915, 28916; MetaNetX MNXR94994

4. Acetaldehyde reversible transport
   Acetaldehyde [extracellular space] <-> Acetaldehyde [cytosol]
   Genes: none (spontaneous)
   MetaNetX MNXR95212

5. N-acetyl-D-mannosamine transport via PTS
   N-Acetyl-D-mannosamine [extracellular space] + Phosphoenolpyruvate [cytosol] -> N-Acetyl-D-mannosamine 6-phosphate [cytosol] + Pyruvate [cytosol]
   Genes: k141_31_74
   MetaNetX MNXR95275

6. N-acetylneuraminate proton symport
   N-Acetylneuraminate [extracellular space] + H+ [extracellular space] -> N-Acetylneuraminate [cytosol] + H+ [cytosol]
   Genes: k141_21_40
   Rhea 28987, 28988; MetaNetX MNXR95291

7. 2 oxoglutarate reversible transport via symport
   2-Oxoglutarate [extracellular space] + H+ [extracellular space] -> 2-Oxoglutarate [cytosol] + H+ [cytosol]
   Genes: k141_36_32 or k141_7_38
   Rhea 29011, 29012; MetaNetX MNXR95661

8. L alanine reversible transport via proton symport
   L-Alanine [extracellular space] + H+ [extracellular space] -> L-Alanine [cytosol] + H+ [cytosol]
   Genes: k141_21_11
   Rhea 29443, 29444; MetaNetX MNXR95704

9. Alanine-Sodium symporter
   L-Alanine [extracellular space] + Sodium [extracellular space] -> L-Alanine [cytosol] + Sodium [cytosol]
   Genes: k141_21_11 or k141_56_8 or k141_7_22
   Rhea 29283, 29284; MetaNetX MNXR95692

10. L arganine reversible transport via proton symport
   L-Arginine [extracellular space] + H+ [extracellular space] -> L-Arginine [cytosol] + H+ [cytosol]
   Genes: k141_37_60 or k141_56_8
   MetaNetX MNXR95953

11. ARGtiDF
   L-Arginine [extracellular space] <-> L-Arginine [cytosol]
   Genes: k141_56_8 or k141_7_22
   Rhea 32143, 32144; MetaNetX MNXR95951

12. CAATPS
   ATP [cytosol] + 2 Calcium [cytosol] + H2O [cytosol] -> ADP [cytosol] + 2 Calcium [extracellular space] + H+ [extracellular space] + Phosphate [cytosol]
   Genes: k141_71_54
   MetaNetX MNXR96438

13. CO2 transporter via diffusion
   CO2 [extracellular space] <-> CO2 [cytosol]
   Genes: none (spontaneous)
   MetaNetX MNXR96810

14. Deoxyribose transport via ABC system
   ATP [cytosol] + Deoxyribose [extracellular space] + H2O [cytosol] -> ADP [cytosol] + Deoxyribose [cytosol] + H+ [cytosol] + Phosphate [cytosol]
   Genes: k141_36_10 and k141_36_13 and k141_79_5
   MetaNetX MNXR97782

15. Ethanolamine transport via diffusion  extracellular
   Ethanolamine [extracellular space] <-> Ethanolamine [cytosol]
   Rhea 32747, 32748; MetaNetX MNXR97974

16. Iron  II  transport
   Fe2+ [extracellular space] -> Fe2+ [cytosol]
   Genes: k141_65_24
   Rhea 28486, 28487; MetaNetX MNXR99505

17. Glycoaldehydye reversible transport
   Glycolaldehyde [extracellular space] <-> Glycolaldehyde [cytosol]
   MetaNetX MNXR100061

18. Glyceraldehyde facilitated diffusion
   D-Glyceraldehyde [extracellular space] <-> D-Glyceraldehyde [cytosol]
   Genes: k141_31_73
   MetaNetX MNXR100311

19. Glycolate transport via diffusion
   Glycolate [extracellular space] <-> Glycolate [cytosol]
   Rhea 29447, 29448; MetaNetX MNXR100333

20. Glycerol transport via channel
   Glycerol [cytosol] <-> Glycerol [extracellular space]
   Genes: k141_31_73
   Rhea 29675, 29676; MetaNetX MNXR100343

21. Glycine reversible transport via proton symport
   Glycine [extracellular space] + H+ [extracellular space] -> Glycine [cytosol] + H+ [cytosol]
   Genes: k141_21_11 or k141_21_7
   Rhea 28899, 28900; MetaNetX MNXR100368

22. Guanine reversible transport via proton symport
   Guanine [extracellular space] + H+ [extracellular space] -> Guanine [cytosol] + H+ [cytosol]
   Genes: k141_7_6
   MetaNetX MNXR100466

23. H2O transport via diffusion
   H2O [extracellular space] <-> H2O [cytosol]
   Genes: k141_31_73 or k141_42_18 (can also be spontaneous)
   Rhea 29667, 29668; MetaNetX MNXR98641

24. Hypoxanthine reversible transport via proton symport
   H+ [extracellular space] + Hypoxanthine [extracellular space] -> H+ [cytosol] + Hypoxanthine [cytosol]
   Genes: k141_7_6
   MetaNetX MNXR100748

25. Potassium reversible transport  via proton symport
   H+ [extracellular space] + Potassium [extracellular space] -> H+ [cytosol] + Potassium [cytosol]
   Genes: k141_71_63 or k141_71_64 or (k141_71_63 and k141_71_64)
   Rhea 28490, 28491; MetaNetX MNXR100951

26. L lysine reversible transport via proton symport
   H+ [extracellular space] + L-Lysine [extracellular space] -> H+ [cytosol] + L-Lysine [cytosol]
   Genes: k141_37_60
   Rhea 28911, 28912; MetaNetX MNXR101266

27. LYStiDF
   L-Lysine [extracellular space] <-> L-Lysine [cytosol]
   Genes: k141_37_25 or k141_37_60 or k141_56_8 or k141_7_22
   MetaNetX MNXR101269

28. Maltotetraose transport via ABC system, EC 3.6.3
   ATP [cytosol] + H2O [cytosol] + Maltotetraose [extracellular space] -> ADP [cytosol] + H+ [cytosol] + Maltotetraose [cytosol] + Phosphate [cytosol]
   Genes: k141_25_13
   MetaNetX MNXR101360

29. Maltose transport in via proton symport
   H+ [extracellular space] + Maltose [extracellular space] -> H+ [cytosol] + Maltose [cytosol]
   Genes: k141_21_40
   MetaNetX MNXR101365

30. D mannose transport in via proton symport
   H+ [extracellular space] + D-Mannose [extracellular space] -> H+ [cytosol] + D-Mannose [cytosol]
   Genes: k141_21_40 or k141_46_57
   MetaNetX MNXR101403

31. Sodium proton antiporter  HNA is 11
   H+ [extracellular space] + Sodium [cytosol] -> H+ [cytosol] + Sodium [extracellular space]
   Genes: k141_12_19 or k141_1_47
   Rhea 29419, 29420; MetaNetX MNXR101803

32. Nicotinamide acid uptake
   Nicotinamide [extracellular space] <-> Nicotinamide [cytosol]
   MetaNetX MNXR101918

33. Ammonia reversible transport
   Ammonium [extracellular space] <-> Ammonium [cytosol]
   Genes: k141_31_98
   Rhea 28747, 28748; MetaNetX MNXR101950

34. Heme transport
   Protoheme [extracellular space] <-> Protoheme [cytosol]
   MetaNetX MNXR102625

35. Phosphate reversible transport via symport
   H+ [extracellular space] + Phosphate [extracellular space] -> H+ [cytosol] + Phosphate [cytosol]
   Genes: k141_57_11
   Rhea 29939, 29940; MetaNetX MNXR102872

36. L proline reversible transport via proton symport
   H+ [extracellular space] + L-Proline [extracellular space] -> H+ [cytosol] + L-Proline [cytosol]
   Genes: k141_21_7 or k141_36_32 or k141_53_23
   Rhea 28963, 28964; MetaNetX MNXR103211

37. Na+/Proline-L symporter
   Sodium [extracellular space] + L-Proline [extracellular space] -> Sodium [cytosol] + L-Proline [cytosol]
   Genes: k141_53_23
   Rhea 28967, 28968; MetaNetX MNXR103197

38. Spermidine transport in via proton antiport
   H+ [extracellular space] + Spermidine [cytosol] -> H+ [cytosol] + Spermidine [extracellular space]
   Rhea 28735, 28736; MetaNetX MNXR104497

39. Sucrose transport in via proton symport
   H+ [extracellular space] + Sucrose [extracellular space] -> H+ [cytosol] + Sucrose [cytosol]
   Genes: k141_21_40
   MetaNetX MNXR104640

40. Uracil transport via facilated diffusion
   Uracil [extracellular space] <-> Uracil [cytosol]
   Genes: k141_57_5
   Rhea 27318, 27319; MetaNetX MNXR105147

41. Urea transport via facilitate diffusion
   Urea [extracellular space] <-> Urea [cytosol]
   Genes: k141_31_73
   Rhea 32799, 32800; MetaNetX MNXR105156

42. Ornithine transport via diffusion
   Ornithine [extracellular space] <-> Ornithine [cytosol]
   Genes: k141_56_8 or k141_7_22
   MetaNetX MNXR102223

43. Putrescine/ornithine antiporter
   Ornithine [cytosol] + Putrescine [extracellular space] <-> Ornithine [extracellular space] + Putrescine [cytosol]
   Genes: k141_7_22
   Rhea 28827, 28828; MetaNetX MNXR103336

44. Orntithine reversible transport in via proton symport
   H+ [extracellular space] + Ornithine [extracellular space] -> H+ [cytosol] + Ornithine [cytosol]
   Genes: k141_37_60
   MetaNetX MNXR102224

Genes: k141_37_60, k141_31_74, k141_21_40, k141_36_32, k141_7_38, k141_21_11, k141_56_8, k141_7_22, k141_71_54, k141_36_10, k141_36_13, k141_79_5, k141_65_24, k141_31_73, k141_21_7, k141_7_6, k141_42_18, k141_71_63, k141_71_64, k141_37_25, k141_25_13, k141_46_57, k141_12_19, k141_1_47, k141_31_98, k141_57_11, k141_53_23, k141_57_5